# Cardiolipin Biosynthesis CL(12:0/a-13:0/i-21:0/23:0) (PW268255)

Organism: Mus musculus
Category: Metabolic
Propagated by homology from PW193765

## Summary
Cardiolipin (CL) is an important component of the inner mitochondrial membrane where it constitutes about 20% of the total lipid composition. It is essential for the optimal function of numerous enzymes that are involved in mitochondrial energy metabolism (Wikipedia). Cardiolipin biosynthesis occurs mainly in the mitochondria, but there also exists an alternative synthesis route for CDP-diacylglycerol that takes place in the endoplasmic reticulum. This second route may supplement this pathway. All membrane-localized enzymes are coloured dark green in the image. First, dihydroxyacetone phosphate (or glycerone phosphate) from glycolysis is used by the cytosolic enzyme glycerol-3-phosphate dehydrogenase [NAD(+)] to synthesize sn-glycerol 3-phosphate. Second, the mitochondrial outer membrane enzyme glycerol-3-phosphate acyltransferase esterifies an acyl-group to the sn-1 position of sn-glycerol 3-phosphate to form 1-acyl-sn-glycerol 3-phosphate (lysophosphatidic acid or LPA). Third, the enzyme 1-acyl-sn-glycerol-3-phosphate acyltransferase converts LPA into phosphatidic acid (PA or 1,2-diacyl-sn-glycerol 3-phosphate) by esterifying an acyl-group to the sn-2 position of the glycerol backbone. PA is then transferred to the inner mitochondrial membrane to continue cardiolipin synthesis. Fourth, magnesium-dependent phosphatidate cytidylyltransferase catalyzes the conversion of PA into CDP-diacylglycerol. Fifth, CDP-diacylglycerol--glycerol-3-phosphate 3-phosphatidyltransferase synthesizes phosphatidylglycerophosphate (PGP). Sixth, phosphatidylglycerophosphatase and protein-tyrosine phosphatase dephosphorylates PGP to form phosphatidylglycerol (PG). Last, cardiolipin synthase catalyzes the synthesis of cardiolipin by transferring a phosphatidyl group from a second CDP-diacylglycerol to PG. It requires a divalent metal cation cofactor.